One subsystem of 712124.0 (lanl/friendlyNets), a genome-scale metabolic model of Actinomyces sp. oral taxon 448: 8 reactions and 8 genes.
The model file names no subsystems; reactions are grouped by the subsystem or pathway that their identifiers have in BiGG, VMH, KEGG or MetaCyc, so a group may be only a fragment of its pathway.

reaction | equation | compartment | EC | gene rule | PMID
ATP phosphohydrolase (molybdate-importing) | Molybdate [extracellular space] + H2O [cytosol] + ATP [cytosol] => Molybdate [cytosol] + ADP [cytosol] + Phosphate [cytosol] + H+ [cytosol] | several | 3.6.3.29, 3.A.1.8.- | EGQ72987.1 or EGQ75093.1 | -
adenylyl-molybdopterin:molybdate molybdate transferase (AMP-forming) | 5'-O-{[({[(5aR,8R,9aR)-2-amino-4-oxo-6-sulfanyl-7-sulfido-3,5,5a,8,9a,10-hexahydro-4H-pyrano[3,2-g]pteridin-8-yl]methoxy}phosphinato)oxy]phosphinato}adenosine + H+ + Molybdate => Mo-molybdopterin + H2O + AMP | cytosol | 2.10.1.1 | EGQ76201.1 | -
adenylyltransferase and sulfurtransferase MOCS3 | Carboxyadenylated-MPT-synthases + PPi => MPT-Synthases + ATP | cytosol | 2.7.7.80 | EGQ73593.1 | -
thiocarboxylated molybdopterin synthase:cyclic pyranopterin monophosphate sulfurtransferase | Molybdopterin + 2 MPT-Synthases => H2O + 8-amino-2,12,12-trihydroxy-4,4a,5a,6,9,10,11,11a,12,12a-decahydro-[1,3,2]dioxaphosphinino[4',5':5,6]pyrano[3,2-g]pteridine 2-oxide + 2 Thiocarboxylated-MPT-synthases | cytosol | 2.8.1.12 | EGQ72979.1 | -
rxn41896_c0 | 8-amino-2,12,12-trihydroxy-4,4a,5a,6,9,10,11,11a,12,12a-decahydro-[1,3,2]dioxaphosphinino[4',5':5,6]pyrano[3,2-g]pteridine 2-oxide + 2 Thiocarboxylated-MPT-synthases + H2O <=> Molybdopterin + 2 C-terminal Gly-Gly residue + 4 H+ | cytosol | 2.8.1.12 | EGQ72979.1 | -
ATP:molybdopterin adenylyltransferase | ATP + Molybdopterin <=> PPi + 5'-O-{[({[(5aR,8R,9aR)-2-amino-4-oxo-6-sulfanyl-7-sulfido-3,5,5a,8,9a,10-hexahydro-4H-pyrano[3,2-g]pteridin-8-yl]methoxy}phosphinato)oxy]phosphinato}adenosine | cytosol | 2.7.7.75 | EGQ72982.1 | -
rxn45996_c0 | H2O + (8S)-3',8-cyclo-7,8-dihydroguanosine 5'-triphosphate <=> PPi + 8-amino-2,12,12-trihydroxy-4,4a,5a,6,9,10,11,11a,12,12a-decahydro-[1,3,2]dioxaphosphinino[4',5':5,6]pyrano[3,2-g]pteridine 2-oxide | cytosol | 4.6.1.17 | EGQ72980.1 | -
rxn45425_c0 | A(H2) + S-Adenosyl-L-methionine + GTP <=> 5'-Deoxyadenosine + an oxidized electron carrier + (8S)-3',8-cyclo-7,8-dihydroguanosine 5'-triphosphate + L-Methionine + H+ | cytosol | 4.1.99.22 | EGQ72977.1 | -

Genes: EGQ72987.1, EGQ75093.1, EGQ72979.1, EGQ73593.1, EGQ72977.1, EGQ72980.1, EGQ76201.1, EGQ72982.1

Subsystem: molybdenum cofactor biosynthesis